Pathway: Metabolic pathways - Mucinivorans hirudinis (part 1 of 5)
KEGG pathway rbc01100
Organism: Mucinivorans hirudinis (Prokaryotes > Bacteria > Bacteroidota > Mucinivorans)
Genes are placed on KEGG's reference pathway by orthology. The organism may not use every step.
Class: Pathway map

## Fatty acid biosynthesis, elongation (module M00083, complete in this genome)
(1) Acetyl-[acyl-carrier protein] + Malonyl-[acyl-carrier protein] <=> Acetoacetyl-[acp]. Acetyl-[acyl-carrier protein] + Malonyl-[acyl-carrier protein] <=> Acetoacetyl-[acp] + CO2 + Acyl-carrier protein (R04355, EC 2.3.1.179). Catalysed by 3-oxoacyl-[acyl-carrier-protein] synthase II: BN938_2042.
(2) Acetoacetyl-[acp] <=> (3R)-3-Hydroxybutanoyl-[acyl-carrier protein]. (3R)-3-Hydroxybutanoyl-[acyl-carrier protein] + NADP+ <=> Acetoacetyl-[acp] + NADPH + H+ (R04533, EC 1.1.1.100). Catalysed by 3-oxoacyl-[acyl-carrier protein] reductase: BN938_0853.
(3) (3R)-3-Hydroxybutanoyl-[acyl-carrier protein] <=> But-2-enoyl-[acyl-carrier protein]. (3R)-3-Hydroxybutanoyl-[acyl-carrier protein] <=> But-2-enoyl-[acyl-carrier protein] + H2O (R04428, EC 4.2.1.59). Catalysed by UDP-3-O-[3-hydroxymyristoyl] N-acetylglucosamine deacetylase / 3-hydroxyacyl-[acyl-carrier-protein] dehydratase: BN938_2981.
(4) But-2-enoyl-[acyl-carrier protein] <=> Butyryl-[acp]. Butyryl-[acp] + NAD+ <=> But-2-enoyl-[acyl-carrier protein] + NADH + H+ (R04429, EC 1.3.1.9). Catalysed by enoyl-[acyl-carrier protein] reductase I: BN938_2781; enoyl-[acyl-carrier protein] reductase II: BN938_0253. Alternatively: Butyryl-[acp] + NADP+ <=> But-2-enoyl-[acyl-carrier protein] + NADPH + H+ (R04430, EC 1.3.1.10). Catalysed by enoyl-[acyl-carrier protein] reductase I: BN938_2781.
(5) Butyryl-[acp] + Malonyl-[acyl-carrier protein] <=> 3-Oxohexanoyl-[acp]. Butyryl-[acp] + Malonyl-[acyl-carrier protein] <=> 3-Oxohexanoyl-[acp] + CO2 + Acyl-carrier protein (R04952, EC 2.3.1.179). Catalysed by 3-oxoacyl-[acyl-carrier-protein] synthase II: BN938_2042.
(6) 3-Oxohexanoyl-[acp] <=> (3R)-3-Hydroxyhexanoyl-[acyl-carrier protein]. (3R)-3-Hydroxyhexanoyl-[acyl-carrier protein] + NADP+ <=> 3-Oxohexanoyl-[acp] + NADPH + H+ (R04953, EC 1.1.1.100). Catalysed by 3-oxoacyl-[acyl-carrier protein] reductase: BN938_0853.
(7) (3R)-3-Hydroxyhexanoyl-[acyl-carrier protein] <=> trans-Hex-2-enoyl-[acp]. (3R)-3-Hydroxyhexanoyl-[acyl-carrier protein] <=> trans-Hex-2-enoyl-[acp] + H2O (R04954, EC 4.2.1.59). Catalysed by UDP-3-O-[3-hydroxymyristoyl] N-acetylglucosamine deacetylase / 3-hydroxyacyl-[acyl-carrier-protein] dehydratase: BN938_2981.
(8) trans-Hex-2-enoyl-[acp] <=> Hexanoyl-[acp]. Hexanoyl-[acp] + NAD+ <=> trans-Hex-2-enoyl-[acp] + NADH + H+ (R04955, EC 1.3.1.9). Catalysed by enoyl-[acyl-carrier protein] reductase I: BN938_2781; enoyl-[acyl-carrier protein] reductase II: BN938_0253. Alternatively: Hexanoyl-[acp] + NADP+ <=> trans-Hex-2-enoyl-[acp] + NADPH + H+ (R04956, EC 1.3.1.10). Catalysed by enoyl-[acyl-carrier protein] reductase I: BN938_2781.
(9) Hexanoyl-[acp] + Malonyl-[acyl-carrier protein] <=> 3-Oxooctanoyl-[acp]. Hexanoyl-[acp] + Malonyl-[acyl-carrier protein] <=> 3-Oxooctanoyl-[acp] + CO2 + Acyl-carrier protein (R04957, EC 2.3.1.179). Catalysed by 3-oxoacyl-[acyl-carrier-protein] synthase II: BN938_2042.
(10) 3-Oxooctanoyl-[acp] <=> (3R)-3-Hydroxyoctanoyl-[acyl-carrier protein]. (3R)-3-Hydroxyoctanoyl-[acyl-carrier protein] + NADP+ <=> 3-Oxooctanoyl-[acp] + NADPH + H+ (R04536, EC 1.1.1.100). Catalysed by 3-oxoacyl-[acyl-carrier protein] reductase: BN938_0853.
(11) (3R)-3-Hydroxyoctanoyl-[acyl-carrier protein] <=> trans-Oct-2-enoyl-[acp]. (3R)-3-Hydroxyoctanoyl-[acyl-carrier protein] <=> trans-Oct-2-enoyl-[acp] + H2O (R04537, EC 4.2.1.59). Catalysed by UDP-3-O-[3-hydroxymyristoyl] N-acetylglucosamine deacetylase / 3-hydroxyacyl-[acyl-carrier-protein] dehydratase: BN938_2981.
(12) trans-Oct-2-enoyl-[acp] <=> Octanoyl-[acp]. Octanoyl-[acp] + NAD+ <=> trans-Oct-2-enoyl-[acp] + NADH + H+ (R04958, EC 1.3.1.9). Catalysed by enoyl-[acyl-carrier protein] reductase I: BN938_2781; enoyl-[acyl-carrier protein] reductase II: BN938_0253. Alternatively: Octanoyl-[acp] + NADP+ <=> trans-Oct-2-enoyl-[acp] + NADPH + H+ (R04959, EC 1.3.1.10). Catalysed by enoyl-[acyl-carrier protein] reductase I: BN938_2781.
(13) Octanoyl-[acp] + Malonyl-[acyl-carrier protein] <=> 3-Oxodecanoyl-[acp]. Octanoyl-[acp] + Malonyl-[acyl-carrier protein] <=> 3-Oxodecanoyl-[acp] + CO2 + Acyl-carrier protein (R04960, EC 2.3.1.179). Catalysed by 3-oxoacyl-[acyl-carrier-protein] synthase II: BN938_2042.
(14) 3-Oxodecanoyl-[acp] <=> (3R)-3-Hydroxydecanoyl-[acyl-carrier protein]. (3R)-3-Hydroxydecanoyl-[acyl-carrier protein] + NADP+ <=> 3-Oxodecanoyl-[acp] + NADPH (R04534, EC 1.1.1.100). Catalysed by 3-oxoacyl-[acyl-carrier protein] reductase: BN938_0853.
(15) (3R)-3-Hydroxydecanoyl-[acyl-carrier protein] <=> trans-Dec-2-enoyl-[acp]. (3R)-3-Hydroxydecanoyl-[acyl-carrier protein] <=> trans-Dec-2-enoyl-[acp] + H2O (R04535, EC 4.2.1.59). Catalysed by UDP-3-O-[3-hydroxymyristoyl] N-acetylglucosamine deacetylase / 3-hydroxyacyl-[acyl-carrier-protein] dehydratase: BN938_2981.
(16) trans-Dec-2-enoyl-[acp] <=> Decanoyl-[acp]. Decanoyl-[acp] + NAD+ <=> trans-Dec-2-enoyl-[acp] + NADH + H+ (R04961, EC 1.3.1.9). Catalysed by enoyl-[acyl-carrier protein] reductase I: BN938_2781; enoyl-[acyl-carrier protein] reductase II: BN938_0253. Alternatively: Decanoyl-[acp] + NADP+ <=> trans-Dec-2-enoyl-[acp] + NADPH + H+ (R04962, EC 1.3.1.10). Catalysed by enoyl-[acyl-carrier protein] reductase I: BN938_2781.
(17) Decanoyl-[acp] + Malonyl-[acyl-carrier protein] <=> 3-Oxododecanoyl-[acp]. Decanoyl-[acp] + Malonyl-[acyl-carrier protein] <=> 3-Oxododecanoyl-[acp] + CO2 + Acyl-carrier protein (R04963, EC 2.3.1.179). Catalysed by 3-oxoacyl-[acyl-carrier-protein] synthase II: BN938_2042.
(18) 3-Oxododecanoyl-[acp] <=> (3R)-3-Hydroxydodecanoyl-[acyl-carrier protein]. (3R)-3-Hydroxydodecanoyl-[acyl-carrier protein] + NADP+ <=> 3-Oxododecanoyl-[acp] + NADPH + H+ (R04964, EC 1.1.1.100). Catalysed by 3-oxoacyl-[acyl-carrier protein] reductase: BN938_0853.
(19) (3R)-3-Hydroxydodecanoyl-[acyl-carrier protein] <=> trans-Dodec-2-enoyl-[acp]. (3R)-3-Hydroxydodecanoyl-[acyl-carrier protein] <=> trans-Dodec-2-enoyl-[acp] + H2O (R04965, EC 4.2.1.59). Catalysed by UDP-3-O-[3-hydroxymyristoyl] N-acetylglucosamine deacetylase / 3-hydroxyacyl-[acyl-carrier-protein] dehydratase: BN938_2981.
(20) trans-Dodec-2-enoyl-[acp] <=> Dodecanoyl-[acyl-carrier protein]. Dodecanoyl-[acyl-carrier protein] + NAD+ <=> trans-Dodec-2-enoyl-[acp] + NADH + H+ (R04724, EC 1.3.1.9). Catalysed by enoyl-[acyl-carrier protein] reductase I: BN938_2781; enoyl-[acyl-carrier protein] reductase II: BN938_0253. Alternatively: Dodecanoyl-[acyl-carrier protein] + NADP+ <=> trans-Dodec-2-enoyl-[acp] + NADPH + H+ (R04725, EC 1.3.1.10). Catalysed by enoyl-[acyl-carrier protein] reductase I: BN938_2781.
(21) Dodecanoyl-[acyl-carrier protein] + Malonyl-[acyl-carrier protein] <=> 3-Oxotetradecanoyl-[acp]. Dodecanoyl-[acyl-carrier protein] + Malonyl-[acyl-carrier protein] <=> 3-Oxotetradecanoyl-[acp] + CO2 + Acyl-carrier protein (R04726, EC 2.3.1.179). Catalysed by 3-oxoacyl-[acyl-carrier-protein] synthase II: BN938_2042.
(22) 3-Oxotetradecanoyl-[acp] <=> (3R)-3-Hydroxytetradecanoyl-[acyl-carrier protein]. (3R)-3-Hydroxytetradecanoyl-[acyl-carrier protein] + NADP+ <=> 3-Oxotetradecanoyl-[acp] + NADPH + H+ (R04566, EC 1.1.1.100). Catalysed by 3-oxoacyl-[acyl-carrier protein] reductase: BN938_0853.
(23) (3R)-3-Hydroxytetradecanoyl-[acyl-carrier protein] <=> trans-Tetradec-2-enoyl-[acp]. (3R)-3-Hydroxytetradecanoyl-[acyl-carrier protein] <=> trans-Tetradec-2-enoyl-[acp] + H2O (R04568, EC 4.2.1.59). Catalysed by UDP-3-O-[3-hydroxymyristoyl] N-acetylglucosamine deacetylase / 3-hydroxyacyl-[acyl-carrier-protein] dehydratase: BN938_2981.
(24) trans-Tetradec-2-enoyl-[acp] <=> Tetradecanoyl-[acp]. Tetradecanoyl-[acp] + NAD+ <=> trans-Tetradec-2-enoyl-[acp] + NADH + H+ (R04966, EC 1.3.1.9). Catalysed by enoyl-[acyl-carrier protein] reductase I: BN938_2781; enoyl-[acyl-carrier protein] reductase II: BN938_0253. Alternatively: Tetradecanoyl-[acp] + NADP+ <=> trans-Tetradec-2-enoyl-[acp] + NADPH + H+ (R04967, EC 1.3.1.10). Catalysed by enoyl-[acyl-carrier protein] reductase I: BN938_2781.
(25) Tetradecanoyl-[acp] + Malonyl-[acyl-carrier protein] <=> 3-Oxohexadecanoyl-[acp]. Tetradecanoyl-[acp] + Malonyl-[acyl-carrier protein] <=> 3-Oxohexadecanoyl-[acp] + CO2 + Acyl-carrier protein (R04968, EC 2.3.1.179). Catalysed by 3-oxoacyl-[acyl-carrier-protein] synthase II: BN938_2042.
(26) 3-Oxohexadecanoyl-[acp] <=> (3R)-3-Hydroxypalmitoyl-[acyl-carrier protein]. (3R)-3-Hydroxypalmitoyl-[acyl-carrier protein] + NADP+ <=> 3-Oxohexadecanoyl-[acp] + NADPH + H+ (R04543, EC 1.1.1.100). Catalysed by 3-oxoacyl-[acyl-carrier protein] reductase: BN938_0853.
(27) (3R)-3-Hydroxypalmitoyl-[acyl-carrier protein] <=> trans-Hexadec-2-enoyl-[acp]. (3R)-3-Hydroxypalmitoyl-[acyl-carrier protein] <=> trans-Hexadec-2-enoyl-[acp] + H2O (R04544, EC 4.2.1.59). Catalysed by UDP-3-O-[3-hydroxymyristoyl] N-acetylglucosamine deacetylase / 3-hydroxyacyl-[acyl-carrier-protein] dehydratase: BN938_2981.
(28) trans-Hexadec-2-enoyl-[acp] <=> Hexadecanoyl-[acp]. Hexadecanoyl-[acp] + NAD+ <=> trans-Hexadec-2-enoyl-[acp] + NADH + H+ (R04969, EC 1.3.1.9). Catalysed by enoyl-[acyl-carrier protein] reductase I: BN938_2781; enoyl-[acyl-carrier protein] reductase II: BN938_0253. Alternatively: Hexadecanoyl-[acp] + NADP+ <=> trans-Hexadec-2-enoyl-[acp] + NADPH + H+ (R04970, EC 1.3.1.10). Catalysed by enoyl-[acyl-carrier protein] reductase I: BN938_2781.

## Tetrahydrofolate biosynthesis, GTP => THF (module M00126, complete in this genome)
(1) GTP <=> Formamidopyrimidine nucleoside triphosphate. GTP + H2O <=> Formamidopyrimidine nucleoside triphosphate (R00428, EC 3.5.4.16). Catalysed by GTP cyclohydrolase IA: BN938_1510.
(2) Formamidopyrimidine nucleoside triphosphate <=> 2,5-Diaminopyrimidine nucleoside triphosphate. Formamidopyrimidine nucleoside triphosphate + H2O <=> 2,5-Diaminopyrimidine nucleoside triphosphate + Formate (R05046, EC 3.5.4.16). Catalysed by GTP cyclohydrolase IA: BN938_1510.
(3) 2,5-Diaminopyrimidine nucleoside triphosphate <=> 2,5-Diamino-6-(5'-triphosphoryl-3',4'-trihydroxy-2'-oxopentyl)-amino-4-oxopyrimidine (R05048, EC 3.5.4.16). Catalysed by GTP cyclohydrolase IA: BN938_1510.
(4) 2,5-Diamino-6-(5'-triphosphoryl-3',4'-trihydroxy-2'-oxopentyl)-amino-4-oxopyrimidine <=> 7,8-Dihydroneopterin 3'-triphosphate. 7,8-Dihydroneopterin 3'-triphosphate + H2O <=> 2,5-Diamino-6-(5'-triphosphoryl-3',4'-trihydroxy-2'-oxopentyl)-amino-4-oxopyrimidine (R04639, EC 3.5.4.16). Catalysed by GTP cyclohydrolase IA: BN938_1510.
(5) 7,8-Dihydroneopterin 3'-triphosphate <=> Dihydroneopterin phosphate. Reaction R04638. No gene is listed for this step.
(6) Dihydroneopterin phosphate <=> 7,8-Dihydroneopterin. Reaction R04621. No gene is listed for this step.
  Alternative to steps 5-6: 7,8-Dihydroneopterin 3'-triphosphate <=> 7,8-Dihydroneopterin. 7,8-Dihydroneopterin 3'-triphosphate + 3 H2O <=> 7,8-Dihydroneopterin + 3 Orthophosphate (R04620, EC 3.1.3.1). Catalysed by alkaline phosphatase: BN938_0279.
(7) 7,8-Dihydroneopterin <=> 6-(Hydroxymethyl)-7,8-dihydropterin. 7,8-Dihydroneopterin <=> Glycolaldehyde + 6-(Hydroxymethyl)-7,8-dihydropterin (R03504, EC 4.1.2.25). Catalysed by 7,8-dihydroneopterin aldolase/epimerase/oxygenase: BN938_2876.
(8) 6-(Hydroxymethyl)-7,8-dihydropterin <=> 6-Hydroxymethyl-7,8-dihydropterin diphosphate. ATP + 6-(Hydroxymethyl)-7,8-dihydropterin <=> AMP + 6-Hydroxymethyl-7,8-dihydropterin diphosphate (R03503, EC 2.7.6.3). Catalysed by 2-amino-4-hydroxy-6-hydroxymethyldihydropteridine diphosphokinase: BN938_1173.
(9) From the product of step 7: 6-(Hydroxymethyl)-7,8-dihydropterin <=> Dihydropteroate. 6-(Hydroxymethyl)-7,8-dihydropterin + 4-Aminobenzoate <=> Dihydropteroate + H2O (R03066, EC 2.5.1.15). Catalysed by dihydropteroate synthase: BN938_2375.
(10) From the product of step 8: 6-Hydroxymethyl-7,8-dihydropterin diphosphate <=> Dihydropteroate. 6-Hydroxymethyl-7,8-dihydropterin diphosphate + 4-Aminobenzoate <=> Diphosphate + Dihydropteroate (R03067, EC 2.5.1.15). Catalysed by dihydropteroate synthase: BN938_2375.
(11) Dihydropteroate <=> Dihydrofolate. ATP + Dihydropteroate + L-Glutamate <=> ADP + Orthophosphate + Dihydrofolate (R02237, EC 6.3.2.12, 6.3.2.17). Catalysed by dihydrofolate synthase / folylpolyglutamate synthase: BN938_1949.
(12) Dihydrofolate <=> Tetrahydrofolate. Tetrahydrofolate + NAD+ <=> Dihydrofolate + NADH + H+ (R00936, EC 1.5.1.3). Catalysed by dihydrofolate reductase: BN938_3055. Alternatively: Tetrahydrofolate + NADP+ <=> Dihydrofolate + NADPH + H+ (R00939, EC 1.5.1.3). Catalysed by dihydrofolate reductase: BN938_3055.

## Valine/isoleucine biosynthesis, pyruvate => valine / 2-oxobutanoate => isoleucine (module M00019, complete in this genome)
(1) Pyruvate <=> (S)-2-Acetolactate. (S)-2-Acetolactate + CO2 <=> 2 Pyruvate (R00226, EC 2.2.1.6). Catalysed by acetolactate synthase I/II/III large subunit: BN938_2332; acetolactate synthase I/III small subunit: BN938_2333.
(2) (S)-2-Acetolactate <=> 3-Hydroxy-3-methyl-2-oxobutanoic acid (R05071, EC 1.1.1.86). Catalysed by ketol-acid reductoisomerase: BN938_2334.
(3) 3-Hydroxy-3-methyl-2-oxobutanoic acid => (R)-2,3-Dihydroxy-3-methylbutanoate. (R)-2,3-Dihydroxy-3-methylbutanoate + NADP+ <=> 3-Hydroxy-3-methyl-2-oxobutanoic acid + NADPH + H+ (R04440, EC 1.1.1.86). Catalysed by ketol-acid reductoisomerase: BN938_2334.
  Alternative to steps 2-3: (S)-2-Acetolactate => (R)-2,3-Dihydroxy-3-methylbutanoate. (R)-2,3-Dihydroxy-3-methylbutanoate + NADP+ <=> (S)-2-Acetolactate + NADPH + H+ (R04439, EC 1.1.1.86). Catalysed by ketol-acid reductoisomerase: BN938_2334.
(4) (R)-2,3-Dihydroxy-3-methylbutanoate <=> 3-Methyl-2-oxobutanoic acid. (R)-2,3-Dihydroxy-3-methylbutanoate <=> 3-Methyl-2-oxobutanoic acid + H2O (R04441, EC 4.2.1.9). Catalysed by dihydroxy-acid dehydratase: BN938_2331.
(5) 3-Methyl-2-oxobutanoic acid <=> L-Valine. L-Valine + 2-Oxoglutarate <=> 3-Methyl-2-oxobutanoic acid + L-Glutamate (R01214, EC 2.6.1.42). Catalysed by branched-chain amino acid aminotransferase: BN938_1108.
(6) New starting compound: 2-Oxobutanoate <=> (S)-2-Aceto-2-hydroxybutanoate. Pyruvate + 2-Oxobutanoate <=> (S)-2-Aceto-2-hydroxybutanoate + CO2 (R08648, EC 2.2.1.6). Catalysed by acetolactate synthase I/II/III large subunit: BN938_2332; acetolactate synthase I/III small subunit: BN938_2333.
(7) (S)-2-Aceto-2-hydroxybutanoate <=> (R)-3-Hydroxy-3-methyl-2-oxopentanoate (R05069, EC 1.1.1.86). Catalysed by ketol-acid reductoisomerase: BN938_2334.
(8) (R)-3-Hydroxy-3-methyl-2-oxopentanoate => (R)-2,3-Dihydroxy-3-methylpentanoate. (R)-2,3-Dihydroxy-3-methylpentanoate + NADP+ <=> (R)-3-Hydroxy-3-methyl-2-oxopentanoate + NADPH + H+ (R05068, EC 1.1.1.86). Catalysed by ketol-acid reductoisomerase: BN938_2334.
(9) (R)-2,3-Dihydroxy-3-methylpentanoate <=> (S)-3-Methyl-2-oxopentanoic acid. (R)-2,3-Dihydroxy-3-methylpentanoate <=> (S)-3-Methyl-2-oxopentanoic acid + H2O (R05070, EC 4.2.1.9). Catalysed by dihydroxy-acid dehydratase: BN938_2331.
(10) (S)-3-Methyl-2-oxopentanoic acid <=> L-Isoleucine. L-Isoleucine + 2-Oxoglutarate <=> (S)-3-Methyl-2-oxopentanoic acid + L-Glutamate (R02199, EC 2.6.1.42). Catalysed by branched-chain amino acid aminotransferase: BN938_1108.

## Histidine biosynthesis, PRPP => histidine (module M00026, complete in this genome)
(1) 5-Phospho-alpha-D-ribose 1-diphosphate <=> 1-(5-Phospho-D-ribosyl)-ATP. 1-(5-Phospho-D-ribosyl)-ATP + Diphosphate <=> ATP + 5-Phospho-alpha-D-ribose 1-diphosphate (R01071, EC 2.4.2.17). Catalysed by ATP phosphoribosyltransferase: BN938_1491.
(2) 1-(5-Phospho-D-ribosyl)-ATP <=> Phosphoribosyl-AMP. 1-(5-Phospho-D-ribosyl)-ATP + H2O <=> Phosphoribosyl-AMP + Diphosphate (R04035, EC 3.6.1.31). Catalysed by phosphoribosyl-AMP cyclohydrolase / phosphoribosyl-ATP pyrophosphohydrolase: BN938_1484.
(3) Phosphoribosyl-AMP <=> 5-(5-Phospho-D-ribosylaminoformimino)-1-(5-phosphoribosyl)-imidazole-4-carboxamide. Phosphoribosyl-AMP + H2O <=> 5-(5-Phospho-D-ribosylaminoformimino)-1-(5-phosphoribosyl)-imidazole-4-carboxamide (R04037, EC 3.5.4.19). Catalysed by phosphoribosyl-AMP cyclohydrolase / phosphoribosyl-ATP pyrophosphohydrolase: BN938_1484.
(4) 5-(5-Phospho-D-ribosylaminoformimino)-1-(5-phosphoribosyl)-imidazole-4-carboxamide <=> N-(5'-Phospho-D-1'-ribulosylformimino)-5-amino-1-(5''-phospho-D-ribosyl)-4-imidazolecarboxamide (R04640, EC 5.3.1.16). Catalysed by phosphoribosylformimino-5-aminoimidazole carboxamide ribotide isomerase: BN938_1486.
(5) N-(5'-Phospho-D-1'-ribulosylformimino)-5-amino-1-(5''-phospho-D-ribosyl)-4-imidazolecarboxamide <=> D-erythro-1-(Imidazol-4-yl)glycerol 3-phosphate. N-(5'-Phospho-D-1'-ribulosylformimino)-5-amino-1-(5''-phospho-D-ribosyl)-4-imidazolecarboxamide + L-Glutamine <=> D-erythro-1-(Imidazol-4-yl)glycerol 3-phosphate + 1-(5'-Phosphoribosyl)-5-amino-4-imidazolecarboxamide + L-Glutamate (R04558, EC 4.3.2.10). Catalysed by imidazole glycerol-phosphate synthase subunit HisF: BN938_1485; imidazole glycerol-phosphate synthase subunit HisH: BN938_1487.
(6) D-erythro-1-(Imidazol-4-yl)glycerol 3-phosphate <=> 3-(Imidazol-4-yl)-2-oxopropyl phosphate. D-erythro-1-(Imidazol-4-yl)glycerol 3-phosphate <=> 3-(Imidazol-4-yl)-2-oxopropyl phosphate + H2O (R03457, EC 4.2.1.19). Catalysed by imidazoleglycerol-phosphate dehydratase / histidinol-phosphatase: BN938_1488.
(7) 3-(Imidazol-4-yl)-2-oxopropyl phosphate <=> L-Histidinol phosphate. L-Histidinol phosphate + 2-Oxoglutarate <=> 3-(Imidazol-4-yl)-2-oxopropyl phosphate + L-Glutamate (R03243, EC 2.6.1.9). Catalysed by histidinol-phosphate aminotransferase: BN938_1489.
(8) L-Histidinol phosphate <=> L-Histidinol. L-Histidinol phosphate + H2O <=> L-Histidinol + Orthophosphate (R03013, EC 3.1.3.15). Catalysed by imidazoleglycerol-phosphate dehydratase / histidinol-phosphatase: BN938_1488; histidinol-phosphatase (PHP family): BN938_1018.
(9) L-Histidinol <=> L-Histidinal. L-Histidinol + NAD+ <=> L-Histidinal + NADH + H+ (R03012, EC 1.1.1.23). Catalysed by histidinol dehydrogenase: BN938_1490.
(10) L-Histidinal <=> L-Histidine. L-Histidinal + H2O + NAD+ <=> L-Histidine + NADH + H+ (R01163, EC 1.1.1.23). Catalysed by histidinol dehydrogenase: BN938_1490.

## Glycolysis (Embden-Meyerhof pathway), glucose => pyruvate (module M00001, complete in this genome)
(1) alpha-D-Glucose <=> alpha-D-Glucose 6-phosphate. ATP + alpha-D-Glucose <=> ADP + alpha-D-Glucose 6-phosphate (R01786, EC 2.7.1.1, 2.7.1.2). Catalysed by hexokinase: BN938_0267; glucokinase: BN938_2136.
(2) alpha-D-Glucose 6-phosphate <=> D-Fructose 6-phosphate (R13199, EC 5.3.1.9). Catalysed by glucose-6-phosphate isomerase: BN938_1544.
(3) D-Fructose 6-phosphate <=> D-Fructose 1,6-bisphosphate. ATP + D-Fructose 6-phosphate <=> ADP + D-Fructose 1,6-bisphosphate (R00756, EC 2.7.1.11). Catalysed by ATP-dependent phosphofructokinase / diphosphate-dependent phosphofructokinase: BN938_1656, BN938_2329.
(4) D-Fructose 1,6-bisphosphate <=> Glycerone phosphate + D-Glyceraldehyde 3-phosphate (R01068, EC 4.1.2.13). Catalysed by fructose-bisphosphate aldolase, class II: BN938_0730.
(5) Glycerone phosphate <=> D-Glyceraldehyde 3-phosphate. D-Glyceraldehyde 3-phosphate <=> Glycerone phosphate (R01015, EC 5.3.1.1). Catalysed by triosephosphate isomerase (TIM): BN938_1509.
(6) D-Glyceraldehyde 3-phosphate <=> 3-Phospho-D-glyceroyl phosphate. D-Glyceraldehyde 3-phosphate + Orthophosphate + NAD+ <=> 3-Phospho-D-glyceroyl phosphate + NADH + H+ (R01061, EC 1.2.1.12). Catalysed by glyceraldehyde 3-phosphate dehydrogenase (phosphorylating): BN938_1898.
(7) 3-Phospho-D-glyceroyl phosphate <=> 3-Phospho-D-glycerate. ATP + 3-Phospho-D-glycerate <=> ADP + 3-Phospho-D-glyceroyl phosphate (R01512, EC 2.7.2.3). Catalysed by phosphoglycerate kinase: BN938_1936.
(8) 3-Phospho-D-glycerate <=> 2-Phospho-D-glycerate. 2-Phospho-D-glycerate <=> 3-Phospho-D-glycerate (R01518, EC 5.4.2.11, 5.4.2.12). Catalysed by 2,3-bisphosphoglycerate-independent phosphoglycerate mutase: BN938_1281; 2,3-bisphosphoglycerate-dependent phosphoglycerate mutase: BN938_2405.
(9) 2-Phospho-D-glycerate <=> Phosphoenolpyruvate. 2-Phospho-D-glycerate <=> Phosphoenolpyruvate + H2O (R00658, EC 4.2.1.11). Catalysed by enolase 1/2/3: BN938_0264.
(10) Phosphoenolpyruvate <=> Pyruvate. ATP + Pyruvate <=> ADP + Phosphoenolpyruvate (R00200, EC 2.7.1.40). Catalysed by pyruvate kinase: BN938_2088.

## Cobalamin biosynthesis, cobyrinate a,c-diamide => cobalamin (module M00122, complete in this genome)
(1) Cob(II)yrinate a,c diamide <=> Adenosyl cobyrinate a,c diamide. 2 ATP + 2 Cob(II)yrinate a,c diamide + [Reduced NADPH---hemoprotein reductase] <=> 2 Triphosphate + 2 Adenosyl cobyrinate a,c diamide + [Oxidized NADPH---hemoprotein reductase] (R12184, EC 2.5.1.17). Catalysed by cob(I)alamin adenosyltransferase: BN938_2087; cob(I)alamin adenosyltransferase: BN938_2400.
(2) Adenosyl cobyrinate a,c diamide <=> Adenosyl cobyrinate hexaamide. Adenosyl cobyrinate a,c diamide + 4 L-Glutamine + 4 ATP + 4 H2O <=> Adenosyl cobyrinate hexaamide + 4 L-Glutamate + 4 Orthophosphate + 4 ADP (R05225, EC 6.3.5.10). Catalysed by adenosylcobyric acid synthase: BN938_2757.
(3) Adenosyl cobyrinate hexaamide <=> Adenosyl cobinamide. ATP + Adenosyl cobyrinate hexaamide + (R)-1-Aminopropan-2-ol <=> ADP + Orthophosphate + Adenosyl cobinamide (R07302, EC 6.3.1.10). Catalysed by adenosylcobinamide-phosphate synthase: BN938_2755.
(4) Adenosyl cobinamide <=> Adenosyl cobinamide phosphate. Adenosyl cobinamide + ATP <=> Adenosyl cobinamide phosphate + ADP (R05221, EC 2.7.1.156). Catalysed by adenosylcobinamide kinase / adenosylcobinamide-phosphate guanylyltransferase: BN938_2407. Alternatively: Adenosyl cobinamide + GTP <=> Adenosyl cobinamide phosphate + GDP (R06558, EC 2.7.1.156). Catalysed by adenosylcobinamide kinase / adenosylcobinamide-phosphate guanylyltransferase: BN938_2407.
  Alternative to steps 3-4: Adenosyl cobyrinate hexaamide <=> Adenosyl cobinamide phosphate. Adenosyl cobyrinate hexaamide + D-1-Aminopropan-2-ol O-phosphate + ATP <=> Adenosyl cobinamide phosphate + ADP + Orthophosphate (R06529, EC 6.3.1.10). Catalysed by adenosylcobinamide-phosphate synthase: BN938_2755.
(5) Adenosyl cobinamide phosphate <=> Adenosine-GDP-cobinamide. Adenosyl cobinamide phosphate + GTP <=> Adenosine-GDP-cobinamide + Diphosphate (R05222, EC 2.7.7.62). Catalysed by adenosylcobinamide kinase / adenosylcobinamide-phosphate guanylyltransferase: BN938_2407.
(6) New starting compound: Dimethylbenzimidazole <=> N1-(5-Phospho-alpha-D-ribosyl)-5,6-dimethylbenzimidazole. Nicotinate D-ribonucleotide + Dimethylbenzimidazole <=> Nicotinate + N1-(5-Phospho-alpha-D-ribosyl)-5,6-dimethylbenzimidazole + H+ (R04148, EC 2.4.2.21). Catalysed by nicotinate-nucleotide--dimethylbenzimidazole phosphoribosyltransferase: BN938_2408.
(7) N1-(5-Phospho-alpha-D-ribosyl)-5,6-dimethylbenzimidazole <=> alpha-Ribazole. N1-(5-Phospho-alpha-D-ribosyl)-5,6-dimethylbenzimidazole + H2O <=> alpha-Ribazole + Orthophosphate (R04594, EC 3.1.3.73). Catalysed by alpha-ribazole phosphatase: BN938_2397.
(8) Adenosine-GDP-cobinamide + alpha-Ribazole <=> Cobamide coenzyme. Cobamide coenzyme + GMP <=> Adenosine-GDP-cobinamide + alpha-Ribazole (R05223, EC 2.7.8.26). Catalysed by adenosylcobinamide-GDP ribazoletransferase: BN938_2398.

## De novo pyrimidine biosynthesis, glutamine (+ PRPP) => UMP (module M00051, complete in this genome)
(1) L-Glutamine <=> Carbamoyl phosphate. 2 ATP + L-Glutamine + HCO3- + H2O <=> 2 ADP + Orthophosphate + L-Glutamate + Carbamoyl phosphate (R00575, EC 6.3.5.5). Catalysed by carbamoyl-phosphate synthase large subunit: BN938_2389; carbamoyl-phosphate synthase small subunit: BN938_2948.
(2) Carbamoyl phosphate <=> N-Carbamoyl-L-aspartate. Carbamoyl phosphate + L-Aspartate <=> Orthophosphate + N-Carbamoyl-L-aspartate (R01397, EC 2.1.3.2). Catalysed by aspartate carbamoyltransferase catalytic subunit: BN938_1677; aspartate carbamoyltransferase regulatory subunit: BN938_0025.
(3) N-Carbamoyl-L-aspartate <=> (S)-Dihydroorotate. (S)-Dihydroorotate + H2O <=> N-Carbamoyl-L-aspartate (R01993, EC 3.5.2.3). Catalysed by dihydroorotase: BN938_0023.
(4) (S)-Dihydroorotate <=> Orotate. (S)-Dihydroorotate + Fumarate <=> Orotate + Succinate (R01867, EC 1.3.98.1). Catalysed by dihydroorotate dehydrogenase (fumarate): BN938_0026. Alternatively: (S)-Dihydroorotate + Quinone <=> Orotate + Hydroquinone (R01868, EC 1.3.5.2). Catalysed by dihydroorotate dehydrogenase: BN938_0169.
(5) Orotate + 5-Phospho-alpha-D-ribose 1-diphosphate <=> Orotidine 5'-phosphate. Orotidine 5'-phosphate + Diphosphate <=> Orotate + 5-Phospho-alpha-D-ribose 1-diphosphate (R01870, EC 2.4.2.10). Catalysed by orotate phosphoribosyltransferase: BN938_2572.
(6) Orotidine 5'-phosphate <=> UMP. Orotidine 5'-phosphate <=> UMP + CO2 (R00965, EC 4.1.1.23). Catalysed by orotidine-5'-phosphate decarboxylase: BN938_0966.

## Menaquinone biosynthesis, futalosine pathway (module M00930, complete in this genome)
(1) Chorismate <=> 3-[(1-Carboxyvinyl)oxy]benzoate. Chorismate <=> 3-[(1-Carboxyvinyl)oxy]benzoate + H2O (R10666, EC 4.2.1.151). Catalysed by chorismate dehydratase: BN938_2323.
(2) 3-[(1-Carboxyvinyl)oxy]benzoate <=> 6-Amino-6-deoxyfutalosine. S-Adenosyl-L-methionine + 3-[(1-Carboxyvinyl)oxy]benzoate + H2O <=> 6-Amino-6-deoxyfutalosine + L-Methionine + HCO3- (R10667, EC 2.5.1.120). Catalysed by aminodeoxyfutalosine synthase: BN938_0143.
(3) 6-Amino-6-deoxyfutalosine <=> Futalosine. 6-Amino-6-deoxyfutalosine + H2O <=> Futalosine + Ammonia (R10695, EC 3.5.4.40). Catalysed by aminodeoxyfutalosine deaminase: BN938_1024.
(4) Futalosine <=> Dehypoxanthine futalosine. Futalosine + H2O <=> Dehypoxanthine futalosine + Hypoxanthine (R08587, EC 3.2.2.26). Catalysed by futalosine hydrolase: BN938_0240.
(5) Dehypoxanthine futalosine <=> Cyclic dehypoxanthine futalosine. Dehypoxanthine futalosine + S-Adenosyl-L-methionine <=> Cyclic dehypoxanthine futalosine + 5'-Deoxyadenosine + L-Methionine (R08588, EC 1.21.98.1). Catalysed by cyclic dehypoxanthinyl futalosine synthase: BN938_2019.
(6) Cyclic dehypoxanthine futalosine <=> 1,4-Dihydroxy-6-naphthoate. Cyclic dehypoxanthine futalosine <=> 1,4-Dihydroxy-6-naphthoate + Glycerone (R08589, EC 4.1.99.29). Catalysed by 5,8-dihydroxy-2-naphthoate synthase: BN938_1528.

## Guanine ribonucleotide biosynthesis, IMP => GDP,GTP (module M00050, complete in this genome)
(1) IMP <=> Xanthosine 5'-phosphate. IMP + NAD+ + H2O <=> Xanthosine 5'-phosphate + NADH + H+ (R01130, EC 1.1.1.205). Catalysed by IMP dehydrogenase: BN938_1607.
(2) Xanthosine 5'-phosphate <=> GMP. ATP + Xanthosine 5'-phosphate + Ammonia <=> AMP + Diphosphate + GMP (R01230, EC 6.3.5.2). Catalysed by GMP synthase (glutamine-hydrolysing): BN938_2033. Alternatively: ATP + Xanthosine 5'-phosphate + L-Glutamine + H2O <=> AMP + Diphosphate + GMP + L-Glutamate (R01231, EC 6.3.5.2). Catalysed by GMP synthase (glutamine-hydrolysing): BN938_2033.
(3) GMP <=> GDP. ATP + GMP <=> ADP + GDP (R00332, EC 2.7.4.8). Catalysed by guanylate kinase: BN938_1741, BN938_2013.
(4) GDP <=> GTP. ATP + GDP <=> ADP + GTP (R00330, EC 2.7.4.6). Catalysed by nucleoside-diphosphate kinase: BN938_2318.

## Pyrimidine ribonucleotide biosynthesis, UMP => UDP/UTP,CDP/CTP (module M00052, complete in this genome)
(1) UMP <=> UDP. ATP + UMP <=> ADP + UDP (R00158, EC 2.7.4.22). Catalysed by uridylate kinase: BN938_1896.
(2) UDP <=> UTP. ATP + UDP <=> ADP + UTP (R00156, EC 2.7.4.6). Catalysed by nucleoside-diphosphate kinase: BN938_2318.
(3) UTP <=> CTP. ATP + UTP + Ammonia <=> ADP + Orthophosphate + CTP (R00571, EC 6.3.4.2). Catalysed by CTP synthase: BN938_1651. Alternatively: ATP + UTP + L-Glutamine + H2O <=> ADP + Orthophosphate + CTP + L-Glutamate (R00573, EC 6.3.4.2). Catalysed by CTP synthase: BN938_1651.
(4) CTP <=> CDP. ATP + CDP <=> ADP + CTP (R00570, EC 2.7.4.6). Catalysed by nucleoside-diphosphate kinase: BN938_2318.

## NAD biosynthesis, aspartate => quinolinate => NAD (module M00115, complete in this genome)
(1) L-Aspartate <=> Iminoaspartate. L-Aspartate + Oxygen <=> Iminoaspartate + Hydrogen peroxide (R00481, EC 1.4.3.16). Catalysed by L-aspartate oxidase: BN938_2135.
(2) Iminoaspartate <=> Quinolinate. Quinolinate + 2 H2O + Orthophosphate <=> Iminoaspartate + Glycerone phosphate (R04292, EC 2.5.1.72). Catalysed by quinolinate synthase: BN938_1636.
(3) Quinolinate <=> Nicotinate D-ribonucleotide. Nicotinate D-ribonucleotide + Diphosphate + CO2 <=> Quinolinate + 5-Phospho-alpha-D-ribose 1-diphosphate (R03348, EC 2.4.2.19). Catalysed by nicotinate-nucleotide pyrophosphorylase (carboxylating): BN938_2893.
(4) Nicotinate D-ribonucleotide <=> Deamino-NAD+. ATP + Nicotinate D-ribonucleotide <=> Diphosphate + Deamino-NAD+ (R03005, EC 2.7.7.18). Catalysed by nicotinate-nucleotide adenylyltransferase: BN938_0956.
(5) Deamino-NAD+ <=> NAD+. ATP + Deamino-NAD+ + L-Glutamine + H2O <=> AMP + Diphosphate + NAD+ + L-Glutamate (R00257, EC 6.3.5.1). Catalysed by NAD+ synthase (glutamine-hydrolysing): BN938_2944.

## Pentose phosphate pathway, non-oxidative phase, fructose-6P => ribose-5P (module M00007, complete in this genome)
(1) D-Fructose 6-phosphate + D-Glyceraldehyde 3-phosphate <=> D-Erythrose 4-phosphate + D-Xylulose 5-phosphate (R01067, EC 2.2.1.1). Catalysed by transketolase: BN938_2351, BN938_2352.
(2) D-Erythrose 4-phosphate + D-Fructose 6-phosphate <=> Sedoheptulose 7-phosphate + D-Glyceraldehyde 3-phosphate. Sedoheptulose 7-phosphate + D-Glyceraldehyde 3-phosphate <=> D-Erythrose 4-phosphate + D-Fructose 6-phosphate (R08575, EC 2.2.1.2). Catalysed by transaldolase: BN938_2783.
